BackhedF 2015 SID1 4M bin 20 (danielan49378-dotcom/spatial-dfba-microbiome): Oxidative Phosphorylation
Organism: an organism or community that the file does not name
6 reactions and 7 genes.
The model file names no subsystems; reactions are grouped by the subsystem or pathway that their identifiers have in BiGG, VMH, KEGG or MetaCyc, so a group may be only a fragment of its pathway.

1. NAD(P) transhydrogenase, EC 1.6.1.1
   2 H+ [extracellular] + NADH [cytosol] + NADP+ [cytosol] → 2 H+ [cytosol] + NAD+ [cytosol] + NADPH [cytosol]
   Genes: BackhedF_2015__SID1_4M__bin.20.fa.RAST.CDS.611 and (BackhedF_2015__SID1_4M__bin.20.fa.RAST.CDS.610 or BackhedF_2015__SID1_4M__bin.20.fa.RAST.CDS.609)

2. Succinate dehyrdogenase
   FADH2 + Ubiquinone-8 ⇌ FAD + Ubiquinol-8 + H+  (cytosol)
   Genes: BackhedF_2015__SID1_4M__bin.20.fa.RAST.CDS.84 and BackhedF_2015__SID1_4M__bin.20.fa.RAST.CDS.85

3. L-Lactate dehydrogenase (ubiquinone), EC 1.1.2.3
   L-lactate + Ubiquinone-8 → Pyruvate + Ubiquinol-8  (cytosol)
   Genes: BackhedF_2015__SID1_4M__bin.20.fa.RAST.CDS.125 or BackhedF_2015__SID1_4M__bin.20.fa.RAST.CDS.652

4. L-Lactate dehydrogenase (menaquinone), EC 1.1.2.3
   L-lactate + Menaquinone 8 → Menaquinol 8 + Pyruvate  (cytosol)
   Genes: BackhedF_2015__SID1_4M__bin.20.fa.RAST.CDS.652 or BackhedF_2015__SID1_4M__bin.20.fa.RAST.CDS.125

5. Succinate dehydrogenase (irreversible)
   Ubiquinone-8 + Succinate → Fumarate + Ubiquinol-8  (cytosol)
   Genes: BackhedF_2015__SID1_4M__bin.20.fa.RAST.CDS.84 or (BackhedF_2015__SID1_4M__bin.20.fa.RAST.CDS.84 and BackhedF_2015__SID1_4M__bin.20.fa.RAST.CDS.85)

6. Fumarate reductase
   Fumarate + Ubiquinol-8 → Ubiquinone-8 + Succinate  (cytosol)